Biotin metabolism in Yersinia enterocolitica subsp enterocolitica WA 314
Subsystem of AGORA2 Yersinia enterocolitica subsp enterocolitica WA 314, a genome-scale metabolic model of Yersinia enterocolitica subsp enterocolitica WA 314, version 2.01. It holds 19 reactions and 12 genes.

1. 8-amino-7-oxononanoate synthase (AOXSr), EC 2.3.1.47
   L-alanine + H+ + Pimeloyl-CoA <-> 8-Amino-7-oxononanoate + CO2 + CoA  (cytosol)
   MetaNetX MNXR733

2. adenosylmethionine-8-amino-7-oxononanoate transaminase (AMAOTr), EC 2.6.1.62
   8-Amino-7-oxononanoate + S-Adenosyl-L-methionine <-> S-Adenosyl-4-methylthio-2-oxobutanoate + 7,8-Diaminononanoate  (cytosol)
   Genes: 1194086.3.690.peg
   MetaNetX MNXR700

3. dethiobiotin synthase (DBTS), EC 6.3.3.3
   ATP + CO2 + 7,8-Diaminononanoate -> ADP + Dethiobiotin + 3 H+ + phosphate  (cytosol)
   Genes: 1194086.3.1512.peg or 1194086.3.694.peg
   MetaNetX MNXR1455

4. Biotin synthase (BTS4), EC 2.8.1.6
   S-Adenosyl-L-methionine + Dethiobiotin + Sulfur -> Biotin + 5-Deoxyadenosine + H+ + L-methionine  (cytosol)
   Genes: 1194086.3.691.peg
   MetaNetX MNXR81823

5. Biotin-amide amidohydrolase (BAAH)
   Biotin amide + H2O <-> Biotin + Ammonium  (cytosol)
   Genes: WP_032903319.1 or YWA314_RS01515

6. Biotin sulfoxide reductase (BSORx), EC 1.-.-.-
   d-biotin d-sulfoxide + H+ + NADH -> Biotin + H2O + NAD+  (cytosol)
   Genes: YWA314_RS07310
   MetaNetX MNXR26767

7. Biotin sulfoxide reductase (BSORy), EC 1.-.-.-
   d-biotin d-sulfoxide + H+ + NADPH -> Biotin + H2O + NADP+  (cytosol)
   Genes: YWA314_RS07310
   MetaNetX MNXR26768

8. biotin-carboxyl-carrier-protein:carbon-dioxide ligase (ADP-forming) (BTNCLi)
   Holocarboxylase (biotin covalent bound to Lys residue of apoC) + ATP + Bicarbonate -> ADP + Carboxybiotin-carboxyl-carrier protein + H+ + phosphate  (cytosol)
   Genes: (YWA314_RS05305 and unknown gene and YWA314_RS05300 and YWA314_RS01690) or WP_005167783.1

9. Biotinidase (Biotin) (BTND1), EC 3.5.1.12
   Biocytin + H2O -> Biotin + L-lysine  (cytosol)
   Genes: YWA314_RS01515 or WP_032903319.1
   MetaNetX MNXR96331

10. Malonyl-CoA methyltransferase BioC (MALCOAMT), EC 2.1.1.197
   S-Adenosyl-L-methionine + Malonyl-CoA -> S-Adenosyl-L-homocysteine + Malonyl-CoA methyl ester  (cytosol)

11. Malonyl-CoA condensation catalyzed by FabH (MALCOACD)
   H+ + Malonyl-[acyl-carrier protein] + Malonyl-CoA methyl ester -> 3-ketoglutaryl-ACP methyl ester + CO2 + CoA  (cytosol)

12. 3-ketoacyl-ACP-reductase (FabG) (3OAACPR1)
   3-ketoglutaryl-ACP methyl ester + H+ + NADPH -> 3-hydroxyglutaryl-ACP methyl ester + NADP+  (cytosol)

13. 3-hydroxyacyl-ACP-dehydratase (FabZ) (3HACPR1)
   3-hydroxyglutaryl-ACP methyl ester -> Enoylglutaryl-ACP methyl ester + H2O  (cytosol)

14. Enoyl-ACP-reductase (FabI) (EACPR1)
   Enoylglutaryl-ACP methyl ester + H+ + NADPH -> Glutaryl-ACP methyl ester + NADP+  (cytosol)

15. Glutaryl-ACP condensation catalyzed by FabB or FabF (GACPCD)
   Glutaryl-ACP methyl ester + H+ + Malonyl-[acyl-carrier protein] -> 3-ketopimeloyl-ACP methyl ester + acyl carrier protein + CO2  (cytosol)

16. 3-ketoacyl-ACP-reductase (FabG) (3OAACPR2)
   3-ketopimeloyl-ACP methyl ester + H+ + NADPH -> 3-hydroxypimeloyl-ACP methyl ester + NADP+  (cytosol)

17. 3-hydroxyacyl-ACP-dehydratase (FabZ) (3HACPR2)
   3-hydroxypimeloyl-ACP methyl ester -> Enoylpimeloyl-ACP methyl ester + H2O  (cytosol)

18. Enoyl-ACP-reductase (FabI) (EACPR2)
   Enoylpimeloyl-ACP methyl ester + H+ + NADPH -> NADP+ + Pimeloyl-ACP methyl ester  (cytosol)

19. Cleavage of ester from pimeloyl-ACP methyl ester (BioH) (PMACPME), EC 3.1.1.85
   H2O + Pimeloyl-ACP methyl ester -> H+ + methanol + Pimeloyl-ACP  (cytosol)
   Genes: 1194086.3.3405_4.peg

Genes: 1194086.3.690.peg, WP_032903319.1, YWA314_RS01515, YWA314_RS07310, YWA314_RS05305, YWA314_RS05300, YWA314_RS01690, WP_005167783.1, 1194086.3.691.peg, 1194086.3.1512.peg, 1194086.3.694.peg, 1194086.3.3405_4.peg